One subsystem of AGORA2 Streptococcus pneumoniae GA07643, a genome-scale metabolic model of Streptococcus pneumoniae GA07643, version 2.01: 22 reactions and 17 genes.

1. Carbamoyl-Phosphate Synthase (Glutamine-Hydrolysing), EC 6.3.5.5
   2 ATP + L-glutamine + H2O + Bicarbonate -> 2 ADP + Carbamoyl phosphate + L-glutamate + 2 H+ + phosphate  (cytosol)
   Genes: 760755.3.1223_1.peg or 760755.3.1224_4.peg
   Rhea 18636; KEGG R00575; MetaNetX MNXR96485

2. aspartate carbamoyltransferase, EC 2.1.3.2
   L-aspartate + Carbamoyl phosphate -> N-Carbamoyl-L-aspartate + H+ + phosphate  (cytosol)
   Genes: 760755.3.1225_5.peg
   Rhea 20016; KEGG R01397; MetaNetX MNXR96080

3. Dihydroorotase, EC 3.5.2.3
   (S)-dihydroorotate + H2O <-> N-Carbamoyl-L-aspartate + H+  (cytosol)
   Genes: 760755.3.1121_6.peg
   Rhea 24299; KEGG R01993; MetaNetX MNXR97428

4. CTP Synthase (Glutamine), EC 6.3.4.2
   ATP + L-glutamine + H2O + UTP -> ADP + CTP + L-glutamate + 2 H+ + phosphate  (cytosol)
   Genes: 760755.3.454_19.peg
   Rhea 26429; KEGG R00573; MetaNetX MNXR96945

5. Fumarate dependent DHORD, EC 1.3.98.1
   (S)-dihydroorotate + Fumarate -> Orotate + Succinate  (cytosol)
   Genes: 760755.3.715_9.peg or 760755.3.918_8.peg or 760755.3.919_9.peg

6. Orotidine-5-phosphate pyrophosphate phosphoribosyltransferase, EC 2.4.2.10
   Orotate + 5-Phospho-alpha-D-ribose 1-diphosphate -> Orotidine 5-phosphate + Diphosphate  (cytosol)
   Genes: 760755.3.655_13.peg
   MetaNetX MNXR69599

7. Orotidine-5-Phosphate Decarboxylase, EC 4.1.1.23
   H+ + Orotidine 5-phosphate -> CO2 + UMP  (cytosol)
   Genes: 760755.3.654_14.peg
   Rhea 11599; KEGG R00965; MetaNetX MNXR102190

8. Uridine Kinase (ATP:Uridine), EC 2.7.1.213, 2.7.1.48
   ATP + Uridine -> ADP + H+ + UMP  (cytosol)
   Genes: SPAR14_RS08755
   KEGG R00964; MetaNetX MNXR105162

9. cytidine kinase (dCTP:Cytidine), EC 2.7.1.48
   Cytidine + dCTP -> CMP + dCDP + H+  (cytosol)
   Genes: SPAR14_RS08755
   MetaNetX MNXR73903

10. cytidine kinase (dUTP:Cytidine), EC 2.7.1.48
   Cytidine + dUTP -> CMP + dUDP + H+  (cytosol)
   Genes: SPAR14_RS08755
   MetaNetX MNXR73904

11. cytidine kinase (dATP:Cytidine), EC 2.7.1.48
   Cytidine + dATP -> CMP + dADP + H+  (cytosol)
   Genes: SPAR14_RS08755
   MetaNetX MNXR59265

12. cytidine kinase (dGTP:Cytidine), EC 2.7.1.48
   Cytidine + dGTP -> CMP + dGDP + H+  (cytosol)
   Genes: SPAR14_RS08755
   MetaNetX MNXR73843

13. cytidine kinase (dTTP:Cytidine), EC 2.7.1.48
   Cytidine + dTTP -> CMP + dTDP + H+  (cytosol)
   Genes: SPAR14_RS08755
   MetaNetX MNXR73844

14. uridine kinase (GTP:Uridine), EC 2.7.1.48
   GTP + Uridine -> GDP + H+ + UMP  (cytosol)
   Genes: SPAR14_RS08755
   KEGG R00968; MetaNetX MNXR105163

15. uridine kinase (ITP:Uridine), EC 2.7.1.48
   ITP(3-) + Uridine -> H+ + IDP(3-) + UMP  (cytosol)
   Genes: SPAR14_RS08755
   KEGG R00970; MetaNetX MNXR105164

16. uridine kinase (UTP:Uridine), EC 2.7.1.48
   Uridine + UTP -> H+ + UDP + UMP  (cytosol)
   Genes: SPAR14_RS08755
   MetaNetX MNXR73712

17. uridine kinase (dCTP:Uridine), EC 2.7.1.48
   dCTP + Uridine -> dCDP + H+ + UMP  (cytosol)
   Genes: SPAR14_RS08755
   MetaNetX MNXR73895

18. uridine kinase (dUTP:Uridine), EC 2.7.1.48
   dUTP + Uridine -> dUDP + H+ + UMP  (cytosol)
   Genes: SPAR14_RS08755
   MetaNetX MNXR73896

19. uridine kinase (dATP:Uridine), EC 2.7.1.48
   dATP + Uridine -> dADP + H+ + UMP  (cytosol)
   Genes: SPAR14_RS08755
   MetaNetX MNXR59266

20. uridine kinase (dGTP:Uridine), EC 2.7.1.48
   dGTP + Uridine -> dGDP + H+ + UMP  (cytosol)
   Genes: SPAR14_RS08755
   MetaNetX MNXR73814

21. uridine kinase (dTTP:Uridine), EC 2.7.1.48
   dTTP + Uridine -> dTDP + H+ + UMP  (cytosol)
   Genes: SPAR14_RS08755
   MetaNetX MNXR73845

22. yUMP synthetase, EC 4.2.1.70
   alpha-D-Ribose 5-phosphate + uracil <-> H2O + Pseudouridine 5-phosphate  (cytosol)
   Genes: (SPAR14_RS08765 and SPAR14_RS10620) or (unknown gene and SPAR14_RS11950 and (SPAR14_RS04420 or SPAR14_RS06255) and unknown gene and SPAR14_RS07445 and unknown gene)
   MetaNetX MNXR70083

Genes: 760755.3.1225_5.peg, 760755.3.1223_1.peg, 760755.3.1224_4.peg, 760755.3.454_19.peg, 760755.3.715_9.peg, 760755.3.918_8.peg, 760755.3.919_9.peg, 760755.3.1121_6.peg, 760755.3.654_14.peg, 760755.3.655_13.peg, SPAR14_RS08755, SPAR14_RS08765, SPAR14_RS10620, SPAR14_RS11950, SPAR14_RS04420, SPAR14_RS06255, SPAR14_RS07445

Subsystem: Pyrimidine synthesis